SRR9222246.asm1 (Gibbons-Lab/2021_microbiome_course_data): Reactions with no subsystem
Organism: an organism or community that the file does not name
44 reactions and 31 genes.

1. Aryl alcohol dehydrogenase
   NADH + Phenylacetaldehyde ⇌ NAD+ + Phenylethyl alcohol  (cytosol)
   Genes: k141_18_87

2. Acetyl diaminopimelate deacetylase
   N6 Acetyl LL 2 6 diaminoheptanedioate + H2O + H+ → LL-2,6-Diaminoheptanedioate + Acetate  (cytosol)
   Genes: k141_92_34

3. Metb1 (rev)
   O Acetyl L homoserine + L-Cysteine ⇌ Acetate + L-Cystathionine + H+  (cytosol)
   Genes: k141_141_197

4. Phosphoribosylaminoimidazole carboxylase
   5-amino-1-(5-phospho-D-ribosyl)imidazole + ATP + CO2 + H2O → 5-Carboxyamino-1-(5-phospho-D-ribosyl)imidazole + ADP + 2 H+ + Phosphate  (cytosol)
   Genes: k141_170_19

5. Phosphoribosylaminoimidazole carboxymutase
   5-Carboxyamino-1-(5-phospho-D-ribosyl)imidazole → 5-amino-1-(5-phospho-D-ribosyl)imidazole-4-carboxylate  (cytosol)
   Genes: k141_170_20

6. Anthranilate synthase (NH3)
   Chorismate + Ammonia → Anthranilate + H2O + Pyruvate  (cytosol)
   Genes: k141_50_32 and k141_50_33

7. Pyruvate acetaldehydetransferase (decarboxylating)
   2 H+ + Pyruvate + Thiamine diphosphate → 2-(alpha-Hydroxyethyl)thiamine diphosphate + CO2  (cytosol)
   Genes: k141_18_124 and k141_42_2 and k141_42_3

8. 2-aceto-2-hydroxybutanoate synthase
   2-(alpha-Hydroxyethyl)thiamine diphosphate + 2-Oxobutanoate → (S)-2-Aceto-2-hydroxybutanoate + H+ + Thiamine diphosphate  (cytosol)
   Genes: k141_18_124 and k141_42_2 and k141_42_3

9. PDC
   2-(alpha-Hydroxyethyl)thiamine diphosphate ⇌ Acetaldehyde + Thiamine diphosphate  (cytosol)

10. Biomass reaction
   0.000223 10-Formyltetrahydrofolate + 0.513689 L-Alanine + 0.000223 S-Adenosyl-L-methionine + 0.295792 L-Arginine + 0.241055 L-Asparagine + 0.241055 L-Aspartate + 54.1248 ATP + 0.005205 Calcium + 0.005205 Chloride + 0.000576 CoA + 0.0001 Co2+ + 0.133508 CTP + 0.000709 Copper + 0.09158 L-Cysteine + 0.026166 DATP + 0.027017 DCTP + 0.027017 DGTP + 0.026166 DTTP + 0.000223 FAD + 0.006715 Fe2+ + 0.007808 Iron (Fe3+) + 0.26316 L-Glutamine + 0.26316 L-Glutamate + 0.612638 Glycine + 0.215096 GTP + 48.6015 H2O + 0.094738 L-Histidine + 0.290529 L-Isoleucine + 0.195193 Potassium + 0.450531 L-Leucine + 0.343161 L-Lysine + 0.153686 L-Methionine + 0.008675 Magnesium + 0.000223 5,10-Methylenetetrahydrofolate + 0.000691 Manganese + 0.0001 Menaquinol 8 + 0.001831 NAD+ + 0.000447 NADP+ + 0.185265 L-Phenylalanine + 0.221055 L-Proline + 0.000223 Pyridoxal 5'-phosphate + 0.000223 Riboflavin C17H20N4O6 + 0.215792 L-Serine + 0.004338 Sulfate + 0.000223 5,6,7,8-Tetrahydrofolate + 0.000223 Thiamine diphosphate + 0.253687 L-Threonine + 0.056843 L-Tryptophan + 0.137896 L-Tyrosine + 0.1 Undecaprenyl-diphospho-N-acetylmuramoyl-(N-acetylglucosamine)-L-ala-D-glu-meso-2,6-diaminopimeloyl-D-ala-D-ala + 0.144104 UTP + 0.423162 L-Valine + 0.000341 Zinc → 53.95 ADP + 53.95 H+ + 53.9457 Phosphate + 0.773903 Diphosphate  (cytosol)

11. Acetolactate synthase
   2-(alpha-Hydroxyethyl)thiamine diphosphate + Pyruvate → (S)-2-Acetolactate + H+ + Thiamine diphosphate  (cytosol)
   Genes: k141_18_124 and k141_42_2 and k141_42_3

12. L-alanine dehydrogenase
   2 H+ + NADH + Ammonia + Pyruvate → L-Alanine + H2O + NAD+  (cytosol)
   Genes: k141_174_61

13. CTP synthase (NH3)
   ATP + Ammonia + UTP → ADP + CTP + H+ + Phosphate  (cytosol)
   Genes: k141_141_4

14. Cysteine lyase (nadph)
   L-Cysteine + H+ + NADPH → L-Alanine + Hydrogen sulfide + NADP+  (cytosol)
   Genes: k141_141_39

15. DCMP deaminase
   DCMP + H2O → DUMP + Ammonia  (cytosol)
   Genes: k141_23_30

16. 1 4 dihydroxy 2 naphthoate octaprenyltransferase
   1,4-Dihydroxy-2-naphthoate + NAD+ + All-trans-Octaprenyl diphosphate → 2-Demethylmenaquinone 8 + CO2 + NADH + Diphosphate  (cytosol)

17. Flavodoxin reductase (NADPH), EC 1.19.1.1
   Flavodoxin (oxidized) - obsolete + H+ + NADPH → Flavodoxin (reduced) - obsolete + NADP+  (cytosol)

18. Aldose 1 epimerase
   D-Galactose ⇌ Alpha D galactose  (cytosol)

19. Galactokinase
   Alpha D galactose + ATP → ADP + Alpha-D-Galactose 1-phosphate + H+  (cytosol)
   Genes: k141_158_105

20. Glutamine synthetase
   ATP + L-Glutamate + Ammonia → ADP + L-Glutamine + Phosphate  (cytosol)
   Genes: k141_23_70

21. Glutamyl tRNA synthetase
   ATP + L-Glutamate + TRNA (Glu) → AMP + L-Glutamyl-tRNA(Glu) + Diphosphate  (cytosol)
   Genes: k141_92_52

22. Glycine oxidoreductase (NADH)
   Glyoxylate + 2 H+ + NADH + Ammonia → Glycine + H2O + NAD+  (cytosol)
   Genes: k141_174_61

23. Glutaredoxin reductase, EC 1.8.4.2
   Glutaredoxin (oxidized) + 2 Reduced glutathione → Glutaredoxin (reduced) + Oxidized glutathione  (cytosol)

24. Carboxylic acid dissociation
   H+ + Bicarbonate ⇌ Carbonic acid  (cytosol)
   Genes: none (spontaneous)

25. Histidinol dehydrogenase
   L-Histidinol + NAD+ → 2 H+ + L-Histidinal + NADH  (cytosol)
   Genes: k141_171_16

26. Histidinal dehydrogenase
   H2O + L-Histidinal + NAD+ → H+ + L-Histidine + NADH  (cytosol)
   Genes: k141_171_16

27. Hydroxymethylbilane synthase
   H2O + 4 Porphobilinogen → 4 H+ + Hydroxymethylbilane + 4 Ammonia  (cytosol)

28. NADH peroxidase, EC 1.11.1.1
   Hydrogen peroxide + H+ + NADH → 2 H2O + NAD+  (cytosol)
   Genes: k141_18_7 or (k141_49_1 and k141_49_2)

29. NADH oxidase, EC 1.6.3.1, 1.6.3.3
   H+ + NADH + O2 → Hydrogen peroxide + NAD+  (cytosol)
   Genes: k141_18_7

30. Trehalose-6-phosphate glycosidase
   Phosphate + Alpha,alpha'-Trehalose 6-phosphate → Beta D Glucose 1 phosphate + D-Glucose 6-phosphate  (cytosol)

31. L-threonine deaminase
   L-Threonine → 2-Oxobutanoate + H+ + Ammonia  (cytosol)
   Genes: k141_141_15

32. Thymidine kinase GTPThymidine
   GTP + Thymidine → DTMP + GDP + H+  (cytosol)
   Genes: k141_18_19

33. Tryptophan synthase
   C'-(3-Indolyl)-glycerol 3-phosphate → Glyceraldehyde 3-phosphate + Indole  (cytosol)
   Genes: k141_50_27 and k141_50_28

34. Tryptophan synthase
   Indole + L-Serine ⇌ H2O + L-Tryptophan  (cytosol)
   Genes: k141_50_27 and k141_50_28

35. Aromatic amino acid aminotransferase phenylalanine
   Indolepyruvate + L-Phenylalanine ⇌ Phenylpyruvate + L-Tryptophan  (cytosol)
   Genes: k141_170_31

36. Aromatic amino acid aminotransferase phenylalanine
   4-Methyl-2-oxopentanoate + L-Phenylalanine ⇌ L-Leucine + Phenylpyruvate  (cytosol)
   Genes: k141_170_31

37. Aromatic amino acid aminotransferase tryptophan
   4-Methyl-2-oxopentanoate + L-Tryptophan ⇌ Indolepyruvate + L-Leucine  (cytosol)
   Genes: k141_170_31

38. Aromatic amino acid aminotransferase tryptophan
   (S)-3-Methyl-2-oxopentanoate + L-Tryptophan ⇌ L-Isoleucine + Indolepyruvate  (cytosol)
   Genes: k141_170_31

39. Aromatic amino acid aminotransferase phenylalanine
   (S)-3-Methyl-2-oxopentanoate + L-Phenylalanine ⇌ L-Isoleucine + Phenylpyruvate  (cytosol)
   Genes: k141_170_31

40. Aromatic amino acid aminotransferase tyrosine
   (S)-3-Methyl-2-oxopentanoate + L-Tyrosine ⇌ 3-(4-Hydroxyphenyl)pyruvate + L-Isoleucine  (cytosol)
   Genes: k141_170_31

41. Aromatic amino acid aminotransferase tyrosine
   4-Methyl-2-oxopentanoate + L-Tyrosine ⇌ 3-(4-Hydroxyphenyl)pyruvate + L-Leucine  (cytosol)
   Genes: k141_170_31

42. Aromatic amino acid aminotransferase tyrosine
   Phenylpyruvate + L-Tyrosine ⇌ 3-(4-Hydroxyphenyl)pyruvate + L-Phenylalanine  (cytosol)
   Genes: k141_170_31

43. Aromatic amino acid aminotransferase tyrosine
   Indolepyruvate + L-Tyrosine ⇌ 3-(4-Hydroxyphenyl)pyruvate + L-Tryptophan  (cytosol)
   Genes: k141_170_31

44. Urease
   H2O + Urea → CO2 + 2 Ammonia  (cytosol)
   Genes: k141_141_141 and k141_141_142 and k141_141_143 and k141_141_145 and k141_141_146

Genes: k141_18_87, k141_18_124, k141_42_2, k141_42_3, k141_92_34, k141_170_19, k141_170_20, k141_174_61, k141_50_32, k141_50_33, k141_141_4, k141_141_39, k141_23_30, k141_158_105, k141_23_70, k141_92_52, k141_171_16, k141_141_197, k141_18_7, k141_49_1, k141_49_2, k141_141_15, k141_18_19, k141_50_27, k141_50_28, k141_141_141, k141_141_142, k141_141_143, k141_141_145, k141_141_146, k141_170_31